Cardiolipin Biosynthesis CL(i-13:0/18:2(9Z,11Z)/18:2(9Z,11Z)/23:0) (SMP0324027)

Organism: Mus musculus
Category: Metabolite Pathway / Metabolic

Description:
Cardiolipin (CL) is an important component of the inner mitochondrial membrane where it constitutes about 20% of the total lipid composition. It is essential for the optimal function of numerous enzymes that are involved in mitochondrial energy metabolism (Wikipedia). Cardiolipin biosynthesis occurs mainly in the mitochondria, but there also exists an alternative synthesis route for CDP-diacylglycerol that takes place in the endoplasmic reticulum. This second route may supplement this pathway. All membrane-localized enzymes are coloured dark green in the image. First, dihydroxyacetone phosphate (or glycerone phosphate) from glycolysis is used by the cytosolic enzyme glycerol-3-phosphate dehydrogenase [NAD(+)] to synthesize sn-glycerol 3-phosphate. Second, the mitochondrial outer membrane enzyme glycerol-3-phosphate acyltransferase esterifies an acyl-group to the sn-1 position of sn-glycerol 3-phosphate to form 1-acyl-sn-glycerol 3-phosphate (lysophosphatidic acid or LPA). Third, the enzyme 1-acyl-sn-glycerol-3-phosphate acyltransferase converts LPA into phosphatidic acid (PA or 1,2-diacyl-sn-glycerol 3-phosphate) by esterifying an acyl-group to the sn-2 position of the glycerol backbone. PA is then transferred to the inner mitochondrial membrane to continue cardiolipin synthesis. Fourth, magnesium-dependent phosphatidate cytidylyltransferase catalyzes the conversion of PA into CDP-diacylglycerol. Fifth, CDP-diacylglycerol--glycerol-3-phosphate 3-phosphatidyltransferase synthesizes phosphatidylglycerophosphate (PGP). Sixth, phosphatidylglycerophosphatase and protein-tyrosine phosphatase dephosphorylates PGP to form phosphatidylglycerol (PG). Last, cardiolipin synthase catalyzes the synthesis of cardiolipin by transferring a phosphatidyl group from a second CDP-diacylglycerol to PG. It requires a divalent metal cation cofactor.

References:
PMID 3027100, PMID 3755721, PMID 3015943, PMID 1721057, PMID 16682971, PMID 16141072